# Cardiolipin Biosynthesis CL(16:0/14:0/22:5(4Z,7Z,10Z,13Z,16Z)/20:5(5Z,8Z,11Z,14Z,17Z)) (SMP0205823)

Organism: Homo sapiens
Category: Metabolite Pathway / Metabolic

## Description
Cardiolipin (CL) is an important component of the inner mitochondrial membrane where it constitutes about 20% of the total lipid composition. It is essential for the optimal function of numerous enzymes that are involved in mitochondrial energy metabolism (Wikipedia). Cardiolipin biosynthesis occurs mainly in the mitochondria, but there also exists an alternative synthesis route for CDP-diacylglycerol that takes place in the endoplasmic reticulum. This second route may supplement this pathway. All membrane-localized enzymes are coloured dark green in the image. First, dihydroxyacetone phosphate (or glycerone phosphate) from glycolysis is used by the cytosolic enzyme glycerol-3-phosphate dehydrogenase [NAD(+)] to synthesize sn-glycerol 3-phosphate. Second, the mitochondrial outer membrane enzyme glycerol-3-phosphate acyltransferase esterifies an acyl-group to the sn-1 position of sn-glycerol 3-phosphate to form 1-acyl-sn-glycerol 3-phosphate (lysophosphatidic acid or LPA). Third, the enzyme 1-acyl-sn-glycerol-3-phosphate acyltransferase converts LPA into phosphatidic acid (PA or 1,2-diacyl-sn-glycerol 3-phosphate) by esterifying an acyl-group to the sn-2 position of the glycerol backbone. PA is then transferred to the inner mitochondrial membrane to continue cardiolipin synthesis. Fourth, magnesium-dependent phosphatidate cytidylyltransferase catalyzes the conversion of PA into CDP-diacylglycerol. Fifth, CDP-diacylglycerol--glycerol-3-phosphate 3-phosphatidyltransferase synthesizes phosphatidylglycerophosphate (PGP). Sixth, phosphatidylglycerophosphatase and protein-tyrosine phosphatase dephosphorylates PGP to form phosphatidylglycerol (PG). Last, cardiolipin synthase catalyzes the synthesis of cardiolipin by transferring a phosphatidyl group from a second CDP-diacylglycerol to PG. It requires a divalent metal cation cofactor.

## Reactions among these elements
1. Dihydroxyacetone phosphate + NADH => Glycerol 3-phosphate + NAD; enzyme: Glycerol-3-phosphate dehydrogenase [NAD(+)], cytoplasmic (GPD1)

## Proteins
Glycerol-3-phosphate dehydrogenase [NAD(+)], cytoplasmic (GPD1, P21695); 1-Acyl-sn-glycerol-3-phosphate acyltransferase epsilon (AGPAT5, Q9NUQ2); Phosphatidate cytidylyltransferase 2 (CDS2, O95674); CDP-diacylglycerol--glycerol-3-phosphate 3-phosphatidyltransferase, mitochondrial (PGS1, Q32NB8); Phosphatidylglycerophosphatase and protein-tyrosine phosphatase 1 (PTPMT1, Q8WUK0); Cardiolipin synthase (CRLS1, Q9UJA2); Glycerol-3-phosphate acyltransferase

## Genes in the diagram
GPAM

## Metabolites
CDP-DG(16:0/14:0); Coenzyme A; Cytidine monophosphate; Cytidine triphosphate; Dihydroxyacetone phosphate; Glycerol 3-phosphate; Hydrogen Ion; LysoPA(16:0/0:0); NAD; NADH; PA(16:0/14:0); PG(16:0/16:0); PGP(16:0/14:0); Phosphate; Pyrophosphate; Tetradecanoyl-CoA ; Water

## References
PMID 16678169, PMID 21173190, PMID 22409430, PMID 16460752, PMID 24549054, PMID 7772607, PMID 14702039, PMID 17974005